One subsystem of iAL1080 - Vreelandella boliviensis LC1 genome-scale metabolic model (liandut/iAL1080_ModelQCer), a genome-scale metabolic model of Vreelandella boliviensis LC1: 5 reactions and 1 gene.
The model file names no subsystems; reactions are grouped by the subsystem or pathway that their identifiers have in BiGG, VMH, KEGG or MetaCyc, so a group may be only a fragment of its pathway.

1. 3  nucleotidase  3  AMP, EC 3.1.3.6
   3 AMP + H2O => Adenosine + Phosphate  (cytosol)

2. 3  nucleotidase  3  UMP, EC 3.1.3.6
   3 UMP + H2O => Phosphate + Uridine  (cytosol)

3. 3  nucleotidase  3  cMP, EC 3.1.3.6
   3 CMP + H2O => Cytidine + Phosphate  (cytosol)

4. 3  nucleotidase  guanosine 3  phosphate, EC 3.1.3.6
   Guanosine 3 phosphate + H2O => Guanosine + Phosphate  (cytosol)

5. Uricase, EC 1.7.3.3, 5.1.99.5
   2 H2O + O2 + Urate => Allantoin + CO2 + Hydrogen peroxide  (cytosol)
   Genes: EHJ92867_1

Subsystem: Nucleotides and nucleic acids